# Pinene, camphor and geraniol degradation - Arthrobacter sp. PGP41
KEGG pathway arth00907
Organism: Arthrobacter sp. PGP41 (Prokaryotes > Bacteria > Actinomycetota > Arthrobacter)
The steps and any description are KEGG's general ones. This genome's genes are matched to them by orthology.
Class: Metabolism > Metabolism of terpenoids and polyketides

## Reactions
  7-Methyl-3-oxo-6-octenoyl-CoA => 5-Methylhex-4-enoyl-CoA. 7-Methyl-3-oxo-6-octenoyl-CoA + CoA <=> 5-Methylhex-4-enoyl-CoA + Acetyl-CoA (R08091, EC 2.3.1.16). Catalysed by acetyl-CoA acyltransferase: C3B78_07850.
  (2E)-5-Methylhexa-2,4-dienoyl-CoA => 3-Hydroxy-5-methylhex-4-enoyl-CoA. (2E)-5-Methylhexa-2,4-dienoyl-CoA + H2O <=> 3-Hydroxy-5-methylhex-4-enoyl-CoA (R08093, EC 4.2.1.17). Catalysed by enoyl-CoA hydratase: C3B78_02450.
  5-Methyl-3-oxo-4-hexenoyl-CoA => 3-Methylcrotonyl-CoA. 5-Methyl-3-oxo-4-hexenoyl-CoA + CoA <=> 3-Methylcrotonyl-CoA + Acetyl-CoA (R08095, EC 2.3.1.16). Catalysed by acetyl-CoA acyltransferase: C3B78_07850.
  cis-2-Methyl-5-isopropylhexa-2,5-dienoyl-CoA => 3-Hydroxy-2,6-dimethyl-5-methylene-heptanoyl-CoA. cis-2-Methyl-5-isopropylhexa-2,5-dienoyl-CoA + H2O <=> 3-Hydroxy-2,6-dimethyl-5-methylene-heptanoyl-CoA (R06411, EC 4.2.1.17). Catalysed by enoyl-CoA hydratase: C3B78_02450.
  trans-2-Methyl-5-isopropylhexa-2,5-dienoyl-CoA => 3-Hydroxy-2,6-dimethyl-5-methylene-heptanoyl-CoA. trans-2-Methyl-5-isopropylhexa-2,5-dienoyl-CoA + H2O <=> 3-Hydroxy-2,6-dimethyl-5-methylene-heptanoyl-CoA (R06412, EC 4.2.1.17). Catalysed by enoyl-CoA hydratase: C3B78_02450.
  Links (R)-(+)-Citronellal and Citronellate. (R)-(+)-Citronellal + NAD+ + H2O <=> Citronellate + NADH + H+ (R08087, EC 1.2.1.-). Catalysed by citronellol/citronellal dehydrogenase: C3B78_06160.
  Links (S)-(-)-Citronellal and Citronellate. (S)-(-)-Citronellal + NAD+ + H2O <=> Citronellate + NADH + H+ (R08096, EC 1.2.1.-). Catalysed by citronellol/citronellal dehydrogenase: C3B78_06160.
  Links beta-Citronellol and (R)-(+)-Citronellal. beta-Citronellol + NAD+ <=> (R)-(+)-Citronellal + NADH + H+ (R10125, EC 1.1.1.-). Catalysed by citronellol/citronellal dehydrogenase: C3B78_06160.
  Links (-)-Citronellol and (S)-(-)-Citronellal. (-)-Citronellol + NAD+ <=> (S)-(-)-Citronellal + NADH + H+ (R10126, EC 1.1.1.-). Catalysed by citronellol/citronellal dehydrogenase: C3B78_06160.
